A KEGG organism pathway
Organism: Picosynechococcus sp. PCC 73109 (Prokaryotes > Bacteria > Cyanobacteriota > Picosynechococcus)
Projected from a reference pathway through KEGG orthologs, so not all of it need apply to this organism.

Reaction sequence 1:
(1) Sulfate <=> Adenylyl sulfate. ATP + Sulfate <=> Diphosphate + Adenylyl sulfate (R00529, EC 2.7.7.4). Catalysed by sulfate adenylyltransferase: sat (AWQ23_06900).
(2) Adenylyl sulfate => 3'-Phosphoadenylyl sulfate. ATP + Adenylyl sulfate <=> ADP + 3'-Phosphoadenylyl sulfate (R00509, EC 2.7.1.25). Catalysed by adenylylsulfate kinase: AWQ23_07660.
(3) 3'-Phosphoadenylyl sulfate => Sulfite. Thioredoxin + 3'-Phosphoadenylyl sulfate <=> Thioredoxin disulfide + Sulfite + Adenosine 3',5'-bisphosphate (R02021, EC 1.8.4.8). Catalysed by phosphoadenosine phosphosulfate reductase: AWQ23_07675.
(4) Sulfite <=> Hydrogen sulfide. Hydrogen sulfide + 6 Oxidized ferredoxin + 3 H2O <=> Sulfite + 6 Reduced ferredoxin + 6 H+ (R00859, EC 1.8.7.1). Catalysed by sulfite reductase (ferredoxin): AWQ23_13105.

Reaction sequence 2:
(1) L-Serine => O-Acetyl-L-serine. L-Serine + Acetyl-CoA <=> O-Acetyl-L-serine + CoA (R00586, EC 2.3.1.30). Catalysed by serine O-acetyltransferase: AWQ23_08430.
(2) O-Acetyl-L-serine + Hydrogen sulfide => L-Cysteine. O-Acetyl-L-serine + Hydrogen sulfide <=> L-Cysteine + Acetate (R00897, EC 2.5.1.47). Catalysed by cysteine synthase: AWQ23_01400, AWQ23_05045.

Further reactions:
- Sulfate <=> Adenylyl sulfate. ADP + Sulfate <=> Orthophosphate + Adenylyl sulfate (R00530, EC 2.7.7.5). Catalysed by sulfate adenylyltransferase (ADP) / ATP adenylyltransferase: AWQ23_12750.
- 3'-Phosphoadenylyl sulfate => Adenylyl sulfate. 3'-Phosphoadenylyl sulfate + H2O <=> Adenylyl sulfate + Orthophosphate (R00508, EC 3.1.3.7). Catalysed by 3'(2'), 5'-bisphosphate nucleotidase: AWQ23_00180.
- Hydrogen sulfide => Polysulfide. n Hydrogen sulfide + n Quinone <=> Polysulfide + n Hydroquinone (R10152, EC 1.8.5.4). Catalysed by sulfide:quinone oxidoreductase: AWQ23_15030.
- Thiosulfate => Sulfite. Thiosulfate + Cyanide ion <=> Sulfite + Thiocyanate (R01931, EC 2.8.1.1). Catalysed by thiosulfate/3-mercaptopyruvate sulfurtransferase: AWQ23_04695.

Other genes on the map:
- AWQ23_04130: sulfate/thiosulfate transport system substrate-binding protein [K23163]
- AWQ23_04140: sulfate/thiosulfate transport system permease protein [K02046]
- AWQ23_04145: sulfate/thiosulfate transport system permease protein [K02047]
- AWQ23_04150: sulfate ABC transporter ATP-binding protein [K02045; EC 7.3.2.3]

Compounds on the reference map, across all species:
Acetate; Succinate; 3'-Phosphoadenylyl sulfate; Adenosine 3',5'-bisphosphate; Sulfate; L-Serine; L-Methionine; Acetaldehyde; Sulfur; Sulfite; L-Cysteine; L-Homocysteine; Propanoate; Adenylyl sulfate; Taurine; L-Homoserine; Hydrogen sulfide; Thiosulfate; Methanethiol; Acrylic acid; Dimethyl sulfide; Propenoyl-CoA; O-Acetyl-L-serine; 3-Hydroxypropanoate; O-Succinyl-L-homoserine; 4-Methylthio-2-oxobutanoic acid; Trithionate; Tetrathionate; S-Methyl-L-methionine; 2-(Methylthio)ethanesulfonate; S,S-Dimethyl-beta-propiothetin; 3-(Methylthio)propanoate; Dimethyl sulfone; Dimethyl sulfoxide; Methanesulfonic acid; Alkanesulfonate; S-Sulfanylglutathione; Polysulfide; 3-(Methylthio)propanoyl-CoA; 3-(Methylthio)acryloyl-CoA; (2R)-2-Hydroxy-4-(methylsulfanyl)butanoate; (2R)-4-(Dimethylsulfaniumyl)-2-hydroxybutanoate; Protein-trisulfide; 3-Aminopropyl(dimethyl)sulfanium; 3-Dimethylsulfoniopropionaldehyde

Name of this pathway: Sulfur metabolism - Picosynechococcus sp. PCC 73109
KEGG pathway syv00920
Class: Metabolism > Energy metabolism

Sulfur is an essential element for life and the metabolism of organic sulfur compounds plays an important role in the global sulfur cycle. Sulfur occurs in various oxidation states ranging from +6 in sulfate to -2 in sulfide (H2S). Sulfate reduction can occur in both an energy consuming assimilatory pathway and an energy producing dissimilatory pathway. The assimilatory pathway, which is found in a wide range of organisms, produces reduced sulfur compounds for the biosynthesis of S-containing amino acids and does not lead to direct excretion of sulfide. In the dissimilatory pathway, which is restricted to obligatory anaerobic bacterial and archaeal lineages, sulfate (or sulfur) is the terminal electron acceptor of the respiratory chain producing large quantities of inorganic sulfide. Both pathways start from the activation of sulfate by reaction with ATP to form adenylyl sulfate (APS). In the assimilatory pathway APS is converted to 3'-phosphoadenylyl sulfate (PAPS) and then reduced to sulfite, and sulfite is further reduced to sulfide by the assimilatory sulfite reductase. In the dissimilatory pathway APS is directly reduced to sulfite, and sulfite is further reduced to sulfide by the dissimilatory sulfite reductase. The capacity for oxidation of sulfur is quite widespread among bacteria and archaea, comprising phototrophs and chemolithoautotrophs. The SOX (sulfur-oxidation) system is a well-known sulfur oxidation pathway and is found in both photosynthetic and non-photosynthetic sulfur-oxidizing bacteria. Green sulfur bacteria and purple sulfur bacteria carry out anoxygenic photosynthesis with reduced sulfur compounds such as sulfide and elemental sulfur, as well as thiosulfate (in some species with the SOX system), as the electron donor for photoautotrophic growth. In some chemolithoautotrophic sulfur oxidizers (such as Thiobacillus denitrificans), it has been suggested that dissimilatory sulfur reduction enzymes operate in the reverse direction, forming a sulfur oxidation pathway from sulfite to APS and then to sulfate.

Modules complete in this genome:
- Cysteine biosynthesis, serine => cysteine (M00021)
- Assimilatory sulfate reduction, sulfate => H2S (M00176)

Related pathways:
- Glycine, serine and threonine metabolism; Cysteine and methionine metabolism; Propanoate metabolism; Methane metabolism; Other carbon fixation pathways
